# Cardiolipin Biosynthesis CL(14:1(11Z)/18:1(9Z)/14:1(11Z)/18:1(11Z)) (PW010296)

Organism: Saccharomyces cerevisiae S288C
Source: YMDB

## Reactions of these enzymes among the pathway's metabolites
1. PA(14:1(11Z)/18:1(9Z)) + Hydrogen Ion + Cytidine triphosphate => Pyrophosphate + CDP-DG(14:1(11Z)/18:1(9Z)); enzyme: Phosphatidate cytidylyltransferase (CDS1), Phosphatidate cytidylyltransferase, mitochondrial (TAM41)
2. CDP-DG(14:1(11Z)/18:1(9Z)) + Glycerol 3-phosphate => PGP(14:1(11Z)/18:1(9Z)) + Hydrogen Ion + Cytidine monophosphate; enzyme: CDP-diacylglycerol--glycerol-3-phosphate 3-phosphatidyltransferase (PGS1)
3. PGP(14:1(11Z)/18:1(9Z)) + Water => Phosphate + PG(14:1(11Z)/18:1(9Z)); enzyme: Phosphatidylglycerophosphatase GEP4, mitochondrial (GEP4)
4. PG(14:1(11Z)/18:1(9Z)) + CDP-DG(14:1(11Z)/18:1(11Z)) => Cytidine monophosphate + Hydrogen Ion + CL(14:1(11Z)/18:1(9Z)/14:1(11Z)/18:1(11Z)); enzyme: Cardiolipin synthase (CRD1)
5. CL(14:1(11Z)/18:1(9Z)/14:1(11Z)/18:1(11Z)) => 1-MLCL(0:0/16:0/16:0/16:0); enzyme: Cld1p (N1P9W4)
6. 2-MLCL(16:0/16:0/16:0/0:0) => CL(14:1(11Z)/18:1(9Z)/14:1(11Z)/18:1(11Z)); enzyme: Taz1p (N1NWI7)

## Proteins
Probable 1-acyl-sn-glycerol-3-phosphate acyltransferase (SLC1, YDL052C, P33333); Glycerol-3-phosphate O-acyltransferase 1 (GPT1, YBL011W, P32784); Glycerol-3-phosphate O-acyltransferase 2 (GPT2, YKR067W, P36148); Lysophospholipid acyltransferase (ALE1, YOR175C, Q08548); CDP-diacylglycerol--glycerol-3-phosphate 3-phosphatidyltransferase (PGS1, YCL004W, P25578); Phosphatidate cytidylyltransferase (CDS1, YBR029C, P38221); Cardiolipin synthase (CRD1, YDL142C, Q07560); Lipase 5 (TGL5, YOR081C, Q12043); Lipase 4 (TGL4, YKR089C, P36165); Phosphatidylglycerophosphatase GEP4, mitochondrial (GEP4, YHR100C, P38812); Taz1p (N1NWI7); Cld1p (N1P9W4); Mitochondrial distribution and morphology protein 35 (MDM35, YKL053C-A, O60200); Mitochondrial distribution and morphology protein 10 (MDM10, YAL010C, P18409); Maintenance of mitochondrial morphology protein 1 (MMM1, YLL006W, P41800); Mitochondrial distribution and morphology protein 34 (MDM34, YGL219C, P53083); Phosphatidate cytidylyltransferase, mitochondrial (TAM41, YGR046W, P53230); Protein UPS1, mitochondrial (UPS1, YLR193C, Q05776); Lysophosphatidic acid:oleoyl-CoA acyltransferase 1 (LOA1, YPR139C, Q06508); Mitochondrial distribution and morphology protein 12 (MDM12, YOL009C, Q92328)

## Metabolites
Coenzyme A; Glycerol 3-phosphate; Pyrophosphate; LPA(16:0/0:0); Cytidine triphosphate; Palmityl-CoA; Dihydroxyacetone phosphate; Cytidine monophosphate; NADPH; NADP; hexadec-2-enoyl-CoA; palmitoyl-CoA; hydron; water; phosphate; PA(16:0/16:1(9Z)); CL(14:1(11Z)/18:1(9Z)/14:1(11Z)/18:1(11Z)); 1-MLCL(0:0/16:0/16:0/16:0); 2-MLCL(16:0/16:0/16:0/0:0); CDP-DG(14:1(11Z)/18:1(11Z)); CDP-DG(14:1(11Z)/18:1(9Z)); PA(14:1(11Z)/18:1(9Z)); PGP(14:1(11Z)/18:1(9Z)); PG(14:1(11Z)/18:1(9Z)); Glycerone phosphate